One subsystem of StreptococcusAgalactiae.mdl (vicru93/Community-scale-metabolic-modelling-in-AD), a genome-scale metabolic model of an organism or community that the file does not name: 3 reactions and 10 genes.
The model file names no subsystems; reactions are grouped by the subsystem or pathway that their identifiers have in BiGG, VMH, KEGG or MetaCyc, so a group may be only a fragment of its pathway.

reaction | equation | compartment | EC | gene rule | PMID
acetaldehyde:NAD+ oxidoreductase (CoA-acetylating) | NAD + CoA + Acetaldehyde ⇌ NADH + Acetyl-CoA + H+ | cytosol | 1.2.1.10 | REF_Streptococcus_agalactiae_RAST.CDS.54 or (REF_Streptococcus_agalactiae_RAST.CDS.423 and REF_Streptococcus_agalactiae_RAST.CDS.55_mRNA and REF_Streptococcus_agalactiae_RAST.CDS.55 and REF_Streptococcus_agalactiae_RAST.CDS.423_mRNA and REF_Streptococcus_agalactiae_RAST.CDS.54) | -
(S)-3-hydroxyacyl-CoA:NAD+ oxidoreductase | NAD + 4 H+ + (3S)-3-Hydroxyadipyl-CoA ⇌ NADH + 3-Oxoadipyl-CoA | cytosol | 1.1.1.157, 1.1.1.35 | REF_Streptococcus_agalactiae_RAST.CDS.1609 | -
L-Phenylalanine:2-oxoglutarate aminotransferase | 2-Oxoglutarate + L-Phenylalanine ⇌ L-Glutamate + Phenylpyruvate | cytosol | 2.6.1.1, 2.6.1.5, 2.6.1.57, 2.6.1.9, 2.6.1.58 | (REF_Streptococcus_agalactiae_RAST.CDS.524_mRNA and REF_Streptococcus_agalactiae_RAST.CDS.524 and REF_Streptococcus_agalactiae_RAST.CDS.102) or REF_Streptococcus_agalactiae_RAST.CDS.19 | -

Genes: REF_Streptococcus_agalactiae_RAST.CDS.54, REF_Streptococcus_agalactiae_RAST.CDS.423, REF_Streptococcus_agalactiae_RAST.CDS.55_mRNA, REF_Streptococcus_agalactiae_RAST.CDS.55, REF_Streptococcus_agalactiae_RAST.CDS.423_mRNA, REF_Streptococcus_agalactiae_RAST.CDS.1609, REF_Streptococcus_agalactiae_RAST.CDS.524_mRNA, REF_Streptococcus_agalactiae_RAST.CDS.524, REF_Streptococcus_agalactiae_RAST.CDS.102, REF_Streptococcus_agalactiae_RAST.CDS.19

Subsystem: Phenylalanine metabolism